Cholesterol biosynthesis 1 (Bloch pathway) in Homo sapiens
Subsystem of blankName (saracardoso/Metabolic_Models), a genome-scale metabolic model of Homo sapiens. It holds 27 reactions and 21 genes.

reaction | equation | compartment | EC | gene rule | PMID
MAR01440 | 2 H+ + HMG-CoA + 2 NADPH → (R)-mevalonate + CoA + 2 NADP+ | cytosol | 1.1.1.34 | HMGCR | 10698924, 11108725, 12454262, 3745272, 3883347
MAR01445 | (R)-mevalonate + ATP → (R)-5-phosphomevalonate + ADP + H+ | cytosol | 2.7.1.36 | MVK | 1377680, 14730012, 11108725, 11111075, 12121718, 14730012, 17180682, 7904598
MAR01448 | (R)-5-diphosphomevalonate + ADP ⇌ (R)-5-phosphomevalonate + ATP | cytosol | 2.7.4.2 | PMVK | 16519518, 14729858, 10191291, 11108725, 12121718, 14729858, 17180682, 8663599
MAR01454 | isopentenyl-pPP → dimethylallyl-PP | cytosol | 5.3.3.2 | IDI1 or IDI2 | 8806705, 11108725, 12121718, 17180682, 8806705
MAR01465 | PPi + presqualene-PP ⇌ 2 farnesyl-PP | cytosol | 2.5.1.21 | FDFT1 | 10896663, 11108725, 1527001, 17180682, 7864626, 8509416
MAR01467 | H+ + NADPH + presqualene-PP → NADP+ + PPi + squalene | cytosol | 2.5.1.21 | FDFT1 | 10896663, 10449533, 1527001, 7864626, 8509416
MAR01470 | H+ + NADPH + O2 + squalene → H2O + NADP+ + squalene 2,3-oxide | cytosol | 1.14.13.132 | SQLE | 10666321, 10484604, 10666321, 11108725, 7946524, 8993542
MAR01473 | squalene 2,3-oxide → lanosterol | cytosol | 5.4.99.7 | LSS | 8593458, 5918048, 10484604, 11108725, 7639730, 7946524, 8993542
MAR01477 | H+ + lanosterol + NADPH + O2 → 4,4-dimethyl-14alpha-hydroxymethyl-5alpha-cholesta-8,24-dien-3beta-ol + H2O + NADP+ | cytosol | 1.14.13.70 | CYP51A1 | -
MAR01478 | 4,4-dimethyl-14alpha-hydroxymethyl-5alpha-cholesta-8,24-dien-3beta-ol + H+ + NADPH + O2 → 4,4-dimethyl-14alpha-formyl-5alpha-cholesta-8,24-dien-3beta-ol + 2 H2O + NADP+ | cytosol | 1.14.13.70 | CYP51A1 | -
MAR01479 | 4,4-dimethyl-14alpha-formyl-5alpha-cholesta-8,24-dien-3beta-ol + NADPH + O2 → 4,4-dimethyl-5alpha-cholesta-8,14,24-trien-3beta-ol + formate + H2O + NADP+ | cytosol | 1.14.13.70 | CYP51A1 | 11111101
MAR01484 | 4,4-dimethyl-5alpha-cholesta-8,14,24-trien-3beta-ol + H+ + NADPH → 14-demethyllanosterol + NADP+ | cytosol | 1.3.1.70 | LBR or TM7SF2 | 16784888, 11969204, 7946524
MAR01490 | 14-demethyllanosterol + H+ + NADPH + O2 → 4alpha-hydroxymethyl-4beta-methyl-5alpha-cholesta-8,24-dien-3beta-ol + H2O + NADP+ | cytosol | 1.14.13.72 | MSMO1 or FAXDC2 | -
MAR01493 | 4alpha-hydroxymethyl-4beta-methyl-5alpha-cholesta-8,24-dien-3beta-ol + H+ + NADPH + O2 → 4alpha-formyl-4beta-methyl-5alpha-cholesta-8,24-dien-3beta-ol + 2 H2O + NADP+ | cytosol | 1.14.13.72 | MSMO1 or FAXDC2 | -
MAR01494 | 4alpha-formyl-4beta-methyl-5alpha-cholesta-8,24-dien-3beta-ol + H+ + NADPH + O2 → 4alpha-carboxy-4beta-methyl-5alpha-cholesta-8,24-dien-3beta-ol + H2O + NADP+ | cytosol | 1.14.13.72 | MSMO1 or FAXDC2 | -
MAR01495 | 4alpha-carboxy-4beta-methyl-5alpha-cholesta-8,24-dien-3beta-ol + NADP+ → 3-keto-4-methylzymosterol + CO2 + H+ + NADPH | cytosol | 1.1.1.170 | NSDHL or MAGEA2B or MAGEA2 | 10369263, 11969204, 12837764, 14506130, 7946524
MAR01500 | 3-keto-4-methylzymosterol + 3 H+ + NADP+ ⇌ 4alpha-methylzymosterol + NADPH | cytosol | 1.1.1.270 | HSD17B7 | 11969204, 10544267, 12732193, 12829805
MAR01502 | 4alpha-methylzymosterol + H+ + NADPH + O2 → 4alpha-hydroxymethyl-5alpha-cholesta-8,24-dien-3beta-ol + H2O + NADP+ | cytosol | 1.14.13.72 | MSMO1 or FAXDC2 | -
MAR01503 | 4alpha-hydroxymethyl-5alpha-cholesta-8,24-dien-3beta-ol + H+ + NADPH + O2 → 4alpha-formyl-5alpha-cholesta-8,24-dien-3beta-ol + 2 H2O + NADP+ | cytosol | 1.14.13.72 | MSMO1 or FAXDC2 | -
MAR01504 | 4alpha-formyl-5alpha-cholesta-8,24-dien-3beta-ol + H+ + NADPH + O2 → 4alpha-carboxy-5alpha-cholesta-8,24-dien-3beta-ol + H2O + NADP+ | cytosol | 1.14.13.72 | MSMO1 or FAXDC2 | -
MAR01505 | 4alpha-carboxy-5alpha-cholesta-8,24-dien-3beta-ol + NADP+ → 5alpha-cholesta-8,24-dien-3-one + CO2 + H+ + NADPH | cytosol | 1.1.1.170 | NSDHL | 14506130
MAR01509 | 5alpha-cholesta-8,24-dien-3-one + H+ + NADPH → NADP+ + zymosterol | cytosol | 1.1.1.270 | HSD17B7 | 11969204
MAR01512 | zymosterol → 5alpha-cholesta-7,24-dien-3beta-ol | cytosol | 5.3.3.5 | EBP | 10391218, 10391219, 12133002, 2422166, 7946524
MAR01516 | 5alpha-cholesta-7,24-dien-3beta-ol + H+ + NADPH + O2 → 7-dehydrodesmosterol + 2 H2O + NADP+ | cytosol | 1.14.21.6 | SC5D | 12189593, 12812989, 11969204
MAR01519 | 7-dehydrodesmosterol + H+ + NADPH → desmosterol + NADP+ | cytosol | 1.3.1.21 | DHCR7 | 9465114, 15670717, 9465114, 11111101
MAR01526 | desmosterol + H+ + NADPH → cholesterol + NADP+ | cytosol | 1.3.1.72 | DHCR24 | 11519011, 15670717, 7946524, 9465114
MAR01496 | 4alpha-carboxy-4beta-methyl-5alpha-cholesta-8,24-dien-3beta-ol + NAD+ → 3-keto-4-methylzymosterol + CO2 + H+ + NADH | cytosol | 1.1.1.170 | NSDHL | 14506130, 10369263, 11969204, 12837764, 14506130, 7946524

Genes: HMGCR, MVK, PMVK, IDI1, IDI2, FDFT1, SQLE, LSS, CYP51A1, LBR, TM7SF2, MSMO1, FAXDC2, NSDHL, MAGEA2B, MAGEA2, HSD17B7, EBP, SC5D, DHCR7, DHCR24